AGORA2 Pseudomonas aeruginosa DQ8: Methane metabolism
Organism: Pseudomonas aeruginosa DQ8
4 reactions and 5 genes.
Reactions are grouped by the subsystem they have in other AGORA2 strains.

reaction | equation | compartment | EC | gene rule | PMID
alpha,beta-Dihydroxyethyl-TPP:formaldehyde glycolaldehydetransferase | alpha,beta-Dihydroxyethyl-ThDP + formaldehyde <-> glycerone + H+ + Thiamine diphosphate | cytoplasm | - | WP_019395805.1 | -
D-Xylulose-5-phosphate:formaldehyde glycolaldehydetransferase | formaldehyde + D-xylulose 5-phosphate(2-) <-> glycerone + Glyceraldehyde 3-phosphate | cytoplasm | - | WP_019395805.1 | -
formaldehyde dehydrogenase | hydroxymethylglutathione + NAD+ <-> S-formylglutathionate(1-) + H+ + NADH | cytoplasm | 1.1.1, 1.1.1.284 | B350_RS0102055 or WP_003092351.1 | -
S-(hydroxymethyl)glutathione:NADP+ oxidoreductase | S-(hydroxymethyl)glutathione(1-) + NADP+ <-> S-formylglutathionate(1-) + H+ + NADPH | cytoplasm | 1.1.1.284 | WP_019396254.1 or WP_003116971.1 or B350_RS0102055 or WP_003092351.1 | -